One subsystem of Model Exported from COBRA Toolbox (emilpaulitz/PCM), a genome-scale metabolic model of an organism or community that the file does not name: 11 reactions and 8 genes.

- Adenosine 5-triphosphate + Glycerate → Adenosine 5-diphosphate + H+, proton + 3-Phosphoglycerate in the chloroplast. GCEA kinase (EC 2.7.1.31), encoded by ATTul_0_1G72610.
- O2, oxygen + Ribulose 1,5-bisphosphate + 3 rubisco carboxylation/oxygenation constraint → 2 H+, proton + 3-Phosphoglycerate + 2-Phosphoglycolate in the chloroplast. RuBisCO (EC 4.1.1.39), encoded by ATTul_0_CG10330 and ATTul_0_1G59960.
- H2O, water + 2-Phosphoglycolate → Orthophosphate + Glycolate in the chloroplast. 2-phosphoglycolate phosphohydrolase (EC 3.1.3.18), encoded by ATTul_0_5G36380.
- O2, oxygen + Ribulose 1,5-bisphosphate + 3 rubisco carboxylation/oxygenation constraint → 2 H+, proton + 3-Phosphoglycerate + 2-Phosphoglycolate in the chloroplast. RuBisCO (EC 4.1.1.39), encoded by ATTul_0_CG10450 and ATTul_0_1G59960.
- O2, oxygen + Ribulose 1,5-bisphosphate + 3 rubisco carboxylation/oxygenation constraint → 2 H+, proton + 3-Phosphoglycerate + 2-Phosphoglycolate in the chloroplast. RuBisCO (EC 4.1.1.39), encoded by ATTul_0_CG10550 and ATTul_0_1G59960.
- O2, oxygen + Ribulose 1,5-bisphosphate + 3 rubisco carboxylation/oxygenation constraint → 2 H+, proton + 3-Phosphoglycerate + 2-Phosphoglycolate in the chloroplast. RuBisCO (EC 4.1.1.39), encoded by ATTul_0_CG10330 and ATTul_0_5G37650.
- O2, oxygen + Ribulose 1,5-bisphosphate + 3 rubisco carboxylation/oxygenation constraint → 2 H+, proton + 3-Phosphoglycerate + 2-Phosphoglycolate in the chloroplast. RuBisCO (EC 4.1.1.39), encoded by ATTul_0_CG10330 and ATTul_0_5G37660.
- O2, oxygen + Ribulose 1,5-bisphosphate + 3 rubisco carboxylation/oxygenation constraint → 2 H+, proton + 3-Phosphoglycerate + 2-Phosphoglycolate in the chloroplast. RuBisCO (EC 4.1.1.39), encoded by ATTul_0_CG10450 and ATTul_0_5G37650.
- O2, oxygen + Ribulose 1,5-bisphosphate + 3 rubisco carboxylation/oxygenation constraint → 2 H+, proton + 3-Phosphoglycerate + 2-Phosphoglycolate in the chloroplast. RuBisCO (EC 4.1.1.39), encoded by ATTul_0_CG10450 and ATTul_0_5G37660.
- O2, oxygen + Ribulose 1,5-bisphosphate + 3 rubisco carboxylation/oxygenation constraint → 2 H+, proton + 3-Phosphoglycerate + 2-Phosphoglycolate in the chloroplast. RuBisCO (EC 4.1.1.39), encoded by ATTul_0_CG10550 and ATTul_0_5G37650.
- O2, oxygen + Ribulose 1,5-bisphosphate + 3 rubisco carboxylation/oxygenation constraint → 2 H+, proton + 3-Phosphoglycerate + 2-Phosphoglycolate in the chloroplast. RuBisCO (EC 4.1.1.39), encoded by ATTul_0_CG10550 and ATTul_0_5G37660.

Subsystem: MetaCyc:photorespiration I